One subsystem of AGORA2 Salmonella enterica subsp enterica serovar Enteritidis str 50 3079, a genome-scale metabolic model of Salmonella enterica subsp enterica serovar Enteritidis str 50 3079, version 2.01: 189 reactions and 26 genes (part 1 of 2).

1. 14-methyl-hexa-decanoyl-ACP[acyl-carrier-protein] transferase, EC 2.3.1.180
   14-methyl-hexa-decanoyl-ACP + CoA <-> acyl carrier protein + fa12coa,Anteiso-C17:0 CoA Anteisoheptadecanoyl-CoA  (cytosol)
   Genes: SEEE3079_RS34055

2. 2-methylbutanoyl-CoA[acyl-carrier-protein] transferase, EC 2.3.1.180
   2-methylbutanoyl-CoA(4-) + acyl carrier protein <-> 2-methylbutanoyl-ACP,2-methylbutyryl-ACP + CoA  (cytosol)
   Genes: SEEE3079_RS34055

3. 12-methyl-tetra-decanoyl-ACP[acyl-carrier-protein] transferase, EC 2.3.1.180
   12-methyl-tetra-decanoyl-ACP + CoA <-> acyl carrier protein + fa4coa,Anteiso-C15:0 CoA Anteisopentadecanoyl-CoA  (cytosol)
   Genes: SEEE3079_RS34055

4. 2-methylpropionyl-CoA[acyl-carrier-protein] transferase, EC 2.3.1.180
   acyl carrier protein + isobutyryl-CoA(4-) <-> 2-methylpropionyl-ACP,isobutyryl-ACP + CoA  (cytosol)
   Genes: SEEE3079_RS34055

5. 14-methyl-pentadecanoyl-ACP[acyl-carrier-protein] transferase, EC 2.3.1.180
   14-methyl-pentadecanoyl-ACP + CoA <-> acyl carrier protein + fa6coa,Iso-C16:0 CoA Isohexadecanoyl-CoA  (cytosol)
   Genes: SEEE3079_RS34055

6. 15-methyl-hexa-decanoyl-ACP[acyl-carrier-protein] transferase, EC 2.3.1.180
   15-methyl-hexa-decanoyl-ACP + CoA <-> acyl carrier protein + fa11coa, Iso-C17:0 CoA Isoheptadecanoyl-CoA  (cytosol)
   Genes: SEEE3079_RS34055

7. 13-methyl-tetra-decanoyl-ACP[acyl-carrier-protein] transferase, EC 2.3.1.180
   13-methyl-tetra-decanoyl-ACP + CoA <-> acyl carrier protein + fa3coa,Iso-C15:0 CoA Isopentadecanoyl-CoA  (cytosol)
   Genes: SEEE3079_RS34055

8. 12-methyl-tridecanoyl-ACP[acyl-carrier-protein] transferase, EC 2.3.1.180
   12-methyl-tridecanoyl-ACP + CoA <-> acyl carrier protein + fa1coa,Iso-C14:0 CoA Isotetradecanoyl-CoA  (cytosol)
   Genes: SEEE3079_RS34055

9. 3-methylbutanoyl-CoA[acyl-carrier-protein] transferase, EC 2.3.1.180
   acyl carrier protein + Isovaleryl-CoA <-> 3-methylbutanoyl-ACP,isovaleryl-ACP + CoA  (cytosol)
   Genes: SEEE3079_RS34055

10. hexadecanoyl-ACP[acyl-carrier-protein] transferase, EC 2.3.1.180
   CoA + Palmitoyl-ACP (n-C16:0ACP) <-> acyl carrier protein + Palmitoyl-CoA (n-C16:0CoA)  (cytosol)
   Genes: SEEE3079_RS34055

11. stearyl-ACP[acyl-carrier-protein] transferase, EC 2.3.1.180
   CoA + Octadecanoyl-ACP (n-C18:0ACP) <-> acyl carrier protein + Stearoyl-CoA (n-C18:0CoA)  (cytosol)
   Genes: SEEE3079_RS34055

12. tetradecanoyl-ACP[acyl-carrier-protein] transferase, EC 2.3.1.180
   CoA + Myristoyl-ACP (n-C14:0ACP) <-> acyl carrier protein + Tetradecanoyl-CoA (n-C14:0CoA)  (cytosol)
   Genes: SEEE3079_RS34055

13. myristoyl-1-acylglycerol-3-phosphate O-acyltransferase, EC 2.3.1.51
   1-tetradecanoyl-sn-glycerol 3-phosphate + Tetradecanoyl-CoA (n-C14:0CoA) -> CoA + 1,2-ditetradecanoyl-sn-glycerol 3-phosphate  (cytosol)
   Genes: SEEE3079_RS31925

14. CDP-diacylglycerol synthetase (n-C14:0), EC 2.7.7.41
   CTP + H+ + 1,2-ditetradecanoyl-sn-glycerol 3-phosphate -> CDP-1,2-ditetradecanoylglycerol + Diphosphate  (cytosol)
   Genes: SEEE3079_RS27075

15. CDP-Diacylglycerol pyrophostatase (n-C14:0), EC 3.6.1.26
   CDP-1,2-ditetradecanoylglycerol + H2O -> CMP + 2 H+ + 1,2-ditetradecanoyl-sn-glycerol 3-phosphate  (cytosol)
   Genes: SEEE3079_RS39725

16. Phosphatidylglycerol synthase (n-C14:0), EC 2.7.8.5
   CDP-1,2-ditetradecanoylglycerol + Glycerol 3-phosphate -> CMP + H+ + Phosphatidylglycerophosphate (ditetradecanoyl, n-C14:0)  (cytosol)
   Genes: SEEE3079_RS44895

17. phosphatidylglycerol phosphate phosphatase (n-C14:0), EC 3.1.3.27
   H2O + Phosphatidylglycerophosphate (ditetradecanoyl, n-C14:0) -> Phosphatidylglycerol (ditetradecanoyl, n-C14:0) + phosphate  (cytosol)
   Genes: SEEE3079_RS40795 or SEEE3079_RS36710

18. myristoyl-cardiolipin synthase, EC 2.7.8.-
   2 Phosphatidylglycerol (ditetradecanoyl, n-C14:0) <-> cardiolipin (tetratetradecanoyl, n-C14:0) + Glycerol  (cytosol)
   Genes: SEEE3079_RS43395 or SEEE3079_RS36850

19. palmitoyl-cardiolipin synthase, EC 2.7.8.-
   2 Phosphatidylglycerol (dihexadecanoyl, n-C16:0) <-> cardiolipin (tetrahexadecanoyl, n-C16:0) + Glycerol  (cytosol)
   Genes: SEEE3079_RS43395 or SEEE3079_RS36850

20. stearoyl-cardiolipin synthase, EC 2.7.8.-
   2 Phosphatidylglycerol (dioctadecanoyl, n-C18:0) <-> cardiolipin (tetraoctadecanoyl, n-C18:0) + Glycerol  (cytosol)
   Genes: SEEE3079_RS36850 or SEEE3079_RS43395

21. anteisopentadecanoyl-cardiolipin synthase, EC 2.7.8.-
   2 Phosphatidylglycerol (12-methyl-tetradecanoyl, anteiso-C15) <-> cardiolipin (12-methyl-tetradecanoyl, anteiso-C15) + Glycerol  (cytosol)
   Genes: SEEE3079_RS43395 or SEEE3079_RS36850

22. anteisoheptadecanoyl-cardiolipin synthase, EC 2.7.8.-
   2 Phosphatidylglycerol (14-methyl-hexadecanoyl, anteiso-C17) <-> cardiolipin (14-methyl-hexadecanoyl, anteiso-C17) + Glycerol  (cytosol)
   Genes: SEEE3079_RS36850 or SEEE3079_RS43395

23. isotetradecanoyl-cardiolipin synthase, EC 2.7.8.-
   2 Phosphatidylglycerol (12-methyltridecanoyl, iso-C14) <-> cardiolipin (12-methyl-tridecanoyl, iso-C14) + Glycerol  (cytosol)
   Genes: SEEE3079_RS36850 or SEEE3079_RS43395

24. isopentadecanoyl-cardiolipin synthase, EC 2.7.8.-
   2 Phosphatidylglycerol (13-methyltetradecanoyl, iso-C15) <-> cardiolipin (13-methyl-tetradecanoyl, iso-C15) + Glycerol  (cytosol)
   Genes: SEEE3079_RS36850 or SEEE3079_RS43395

25. isohexadecanoyl-cardiolipin synthase, EC 2.7.8.-
   2 Phosphatidylglycerol (14-methylpentadecanoyl, iso-C16) <-> cardiolipin (14-methyl-pentadecanoyl, iso-C16) + Glycerol  (cytosol)
   Genes: SEEE3079_RS36850 or SEEE3079_RS43395

26. isoheptadecanoyl-cardiolipin synthase, EC 2.7.8.-
   2 Phosphatidylglycerol (15-methyl-hexadecanoyl, iso-C17) <-> cardiolipin (15-methyl-hexadecanoyl, iso-C17) + Glycerol  (cytosol)
   Genes: SEEE3079_RS43395 or SEEE3079_RS36850

27. Glycerol dehydrogenase, EC 1.1.1.6
   Glycerol + NAD+ -> glycerone + H+ + NADH  (cytosol)
   Genes: SEEE3079_RS28810 or SEEE3079_RS39955 or SEEE3079_RS41645

28. Glycerol Kinase, EC 2.7.1.30
   ATP + Glycerol -> ADP + Glycerol 3-phosphate + H+  (cytosol)
   Genes: SEEE3079_RS39830

29. glycerol-3-phosphate acyltransferase (C12:0), EC 2.3.1.15
   Dodecanoyl-ACP (n-C12:0ACP) + Glycerol 3-phosphate -> 1-acyl-sn-glycerol 3-phosphate(2-) + acyl carrier protein  (cytosol)
   Genes: SEEE3079_RS38900 or (SEEE3079_RS34045 and SEEE3079_RS32090)

30. 1-tetradecanoyl-sn-glycerol 3-phosphate O-acyltransferase (n-C12:0), EC 2.3.1.51
   1-acyl-sn-glycerol 3-phosphate(2-) + Dodecanoyl-ACP (n-C12:0ACP) -> acyl carrier protein + 1,2-didodecanoyl-sn-glycerol 3-phosphate  (cytosol)
   Genes: SEEE3079_RS31925

31. CDP-diacylglycerol synthetase (n-C12:0), EC 2.7.7.41
   CTP + H+ + 1,2-didodecanoyl-sn-glycerol 3-phosphate -> CDP-1,2-didodecanoylglycerol + Diphosphate  (cytosol)
   Genes: SEEE3079_RS27075

32. CDP-Diacylglycerol pyrophostatase (n-C12:0), EC 3.6.1.26
   CDP-1,2-didodecanoylglycerol + H2O -> CMP + 2 H+ + 1,2-didodecanoyl-sn-glycerol 3-phosphate  (cytosol)
   Genes: SEEE3079_RS39725

33. Phosphatidylglycerol synthase (n-C12:0), EC 2.7.8.5
   CDP-1,2-didodecanoylglycerol + Glycerol 3-phosphate -> CMP + H+ + Phosphatidylglycerophosphate (didodecanoyl, n-C12:0)  (cytosol)
   Genes: SEEE3079_RS44895

34. phosphatidylglycerol phosphate phosphatase (n-C14:0), EC 3.1.3.27
   H2O + Phosphatidylglycerophosphate (didodecanoyl, n-C12:0) -> Phosphatidylglycerol (didodecanoyl, n-C12:0) + phosphate  (cytosol)
   Genes: SEEE3079_RS40795 or SEEE3079_RS36710

35. Phosphatidylserine syntase (n-C12:0), EC 2.7.8.8
   CDP-1,2-didodecanoylglycerol + L-serine -> CMP + H+ + phosphatidylserine (didodecanoyl, n-C12:0)  (cytosol)
   Genes: SEEE3079_RS42675

36. Phosphatidylserine decarboxylase (n-C12:0), EC 4.1.1.65
   H+ + phosphatidylserine (didodecanoyl, n-C12:0) -> CO2 + phosphatidylethanolamine (didodecanoyl, n-C12:0)  (cytosol)
   Genes: SEEE3079_RS38370

37. Lysophospholipase L1 (2-acylglycerophosphotidate, n-C12:0), EC 3.1.1.5
   1-acyl-sn-glycerol 3-phosphate(2-) + H2O -> laurate + Glycerol 3-phosphate + H+  (cytosol)
   Genes: SEEE3079_RS24535

38. glycerol-3-phosphate acyltransferase (C14:0), EC 2.3.1.15
   Glycerol 3-phosphate + Myristoyl-ACP (n-C14:0ACP) -> 1-tetradecanoyl-sn-glycerol 3-phosphate + acyl carrier protein  (cytosol)
   Genes: SEEE3079_RS38900 or (SEEE3079_RS34045 and SEEE3079_RS32090)

39. 1-tetradecanoyl-sn-glycerol 3-phosphate O-acyltransferase (n-C14:0), EC 2.3.1.51
   1-tetradecanoyl-sn-glycerol 3-phosphate + Myristoyl-ACP (n-C14:0ACP) -> acyl carrier protein + 1,2-ditetradecanoyl-sn-glycerol 3-phosphate  (cytosol)
   Genes: SEEE3079_RS31925

40. Lysophospholipase L1 (2-acylglycerophosphotidate, n-C14:0), EC 3.1.1.5
   1-tetradecanoyl-sn-glycerol 3-phosphate + H2O -> Glycerol 3-phosphate + H+ + tetradecanoate (n-C14:0)  (cytosol)
   Genes: SEEE3079_RS24535

41. glycerol-3-phosphate acyltransferase (C14:1), EC 2.3.1.15
   Glycerol 3-phosphate + cis-tetradec-7-enoyl-[acyl-carrier protein] (n-C14:1) -> 1-tetradec-7-enoyl-sn-glycerol 3-phosphate + acyl carrier protein  (cytosol)
   Genes: SEEE3079_RS38900 or (SEEE3079_RS34045 and SEEE3079_RS32090)

42. 1-tetradec-7-enoyl-sn-glycerol 3-phosphate O-acyltransferase (n-C14:1), EC 2.3.1.51
   1-tetradec-7-enoyl-sn-glycerol 3-phosphate + cis-tetradec-7-enoyl-[acyl-carrier protein] (n-C14:1) -> acyl carrier protein + 1,2-ditetradec-7-enoyl-sn-glycerol 3-phosphate  (cytosol)
   Genes: SEEE3079_RS31925

43. CDP-diacylglycerol synthetase (n-C14:1), EC 2.7.7.41
   CTP + H+ + 1,2-ditetradec-7-enoyl-sn-glycerol 3-phosphate -> CDP-1,2-ditetradec-7-enoylglycerol + Diphosphate  (cytosol)
   Genes: SEEE3079_RS27075

44. CDP-Diacylglycerol pyrophostatase (n-C14:1), EC 3.6.1.26
   CDP-1,2-ditetradec-7-enoylglycerol + H2O -> CMP + 2 H+ + 1,2-ditetradec-7-enoyl-sn-glycerol 3-phosphate  (cytosol)
   Genes: SEEE3079_RS39725

45. Phosphatidylglycerol synthase (n-C14:1), EC 2.7.8.5
   CDP-1,2-ditetradec-7-enoylglycerol + Glycerol 3-phosphate -> CMP + H+ + Phosphatidylglycerophosphate (ditetradec-7-enoyl, n-C14:1)  (cytosol)
   Genes: SEEE3079_RS44895

46. phosphatidylglycerol phosphate phosphatase (n-C14:1), EC 3.1.3.27
   H2O + Phosphatidylglycerophosphate (ditetradec-7-enoyl, n-C14:1) -> Phosphatidylglycerol (ditetradec-7-enoyl, n-C14:1) + phosphate  (cytosol)
   Genes: SEEE3079_RS40795 or SEEE3079_RS36710

47. Phosphatidylserine syntase (n-C14:1), EC 2.7.8.8
   CDP-1,2-ditetradec-7-enoylglycerol + L-serine -> CMP + H+ + phosphatidylserine (ditetradec-7-enoyl, n-C14:1)  (cytosol)
   Genes: SEEE3079_RS42675

48. Phosphatidylserine decarboxylase (n-C14:1), EC 4.1.1.65
   H+ + phosphatidylserine (ditetradec-7-enoyl, n-C14:1) -> CO2 + phosphatidylethanolamine (ditetradec-7-enoyl, n-C14:1)  (cytosol)
   Genes: SEEE3079_RS38370

49. Lysophospholipase L1 (2-acylglycerophosphotidate, n-C14:1), EC 3.1.1.5
   1-tetradec-7-enoyl-sn-glycerol 3-phosphate + H2O -> Glycerol 3-phosphate + H+ + tetradecenoate (n-C14:1)  (cytosol)
   Genes: SEEE3079_RS24535

50. glycerol-3-phosphate acyltransferase (C16:0), EC 2.3.1.15
   Glycerol 3-phosphate + Palmitoyl-ACP (n-C16:0ACP) -> 1-hexadecanoyl-sn-glycerol 3-phosphate + acyl carrier protein  (cytosol)
   Genes: SEEE3079_RS38900 or (SEEE3079_RS32090 and SEEE3079_RS34045)

51. palmitoyl-1-acylglycerol-3-phosphate O-acyltransferase, EC 2.3.1.51
   1-hexadecanoyl-sn-glycerol 3-phosphate + Palmitoyl-CoA (n-C16:0CoA) -> CoA + 1,2-dihexadecanoyl-sn-glycerol 3-phosphate  (cytosol)
   Genes: SEEE3079_RS31925

52. CDP-diacylglycerol synthetase (n-C16:0), EC 2.7.7.41
   CTP + H+ + 1,2-dihexadecanoyl-sn-glycerol 3-phosphate -> CDP-1,2-dihexadecanoylglycerol + Diphosphate  (cytosol)
   Genes: SEEE3079_RS27075

53. CDP-Diacylglycerol pyrophostatase (n-C16:0), EC 3.6.1.26
   CDP-1,2-dihexadecanoylglycerol + H2O -> CMP + 2 H+ + 1,2-dihexadecanoyl-sn-glycerol 3-phosphate  (cytosol)
   Genes: SEEE3079_RS39725

54. Phosphatidylglycerol synthase (n-C16:0), EC 2.7.8.5
   CDP-1,2-dihexadecanoylglycerol + Glycerol 3-phosphate -> CMP + H+ + Phosphatidylglycerophosphate (dihexadecanoyl, n-C16:0)  (cytosol)
   Genes: SEEE3079_RS44895

55. phosphatidylglycerol phosphate phosphatase (n-C16:0), EC 3.1.3.27
   H2O + Phosphatidylglycerophosphate (dihexadecanoyl, n-C16:0) -> Phosphatidylglycerol (dihexadecanoyl, n-C16:0) + phosphate  (cytosol)
   Genes: SEEE3079_RS40795 or SEEE3079_RS36710

56. Phosphatidylserine syntase (n-C16:0), EC 2.7.8.8
   CDP-1,2-dihexadecanoylglycerol + L-serine -> CMP + H+ + phosphatidylserine (dihexadecanoyl, n-C16:0)  (cytosol)
   Genes: SEEE3079_RS42675

57. Phosphatidylserine decarboxylase (n-C16:0), EC 4.1.1.65
   H+ + phosphatidylserine (dihexadecanoyl, n-C16:0) -> CO2 + phosphatidylethanolamine (dihexadecanoyl, n-C16:0)  (cytosol)
   Genes: SEEE3079_RS38370

58. 1-hexadecanoyl-sn-glycerol 3-phosphate O-acyltransferase (n-C16:0), EC 2.3.1.51
   1-hexadecanoyl-sn-glycerol 3-phosphate + Palmitoyl-ACP (n-C16:0ACP) -> acyl carrier protein + 1,2-dihexadecanoyl-sn-glycerol 3-phosphate  (cytosol)
   Genes: SEEE3079_RS31925

59. Lysophospholipase L1 (2-acylglycerophosphotidate, n-C16:0), EC 3.1.1.5
   1-hexadecanoyl-sn-glycerol 3-phosphate + H2O -> Glycerol 3-phosphate + H+ + Hexadecanoate (n-C16:0)  (cytosol)
   Genes: SEEE3079_RS24535

60. glycerol-3-phosphate acyltransferase (C16:1), EC 2.3.1.15
   Glycerol 3-phosphate + cis-hexadec-9-enoyl-[acyl-carrier protein] (n-C16:1) -> 1-hexadec-9-enoyl-sn-glycerol 3-phosphate + acyl carrier protein  (cytosol)
   Genes: SEEE3079_RS38900 or (SEEE3079_RS34045 and SEEE3079_RS32090)

61. 1-hexadec-7-enoyl-sn-glycerol 3-phosphate O-acyltransferase (n-C16:1), EC 2.3.1.51
   1-hexadec-9-enoyl-sn-glycerol 3-phosphate + cis-hexadec-9-enoyl-[acyl-carrier protein] (n-C16:1) -> acyl carrier protein + 1,2-dihexadec-9-enoyl-sn-glycerol 3-phosphate  (cytosol)
   Genes: SEEE3079_RS31925

62. CDP-diacylglycerol synthetase (n-C16:1), EC 2.7.7.41
   CTP + H+ + 1,2-dihexadec-9-enoyl-sn-glycerol 3-phosphate -> CDP-1,2-dihexadec-9-enoylglycerol + Diphosphate  (cytosol)
   Genes: SEEE3079_RS27075

63. CDP-Diacylglycerol pyrophostatase (n-C16:1), EC 3.6.1.26
   CDP-1,2-dihexadec-9-enoylglycerol + H2O -> CMP + 2 H+ + 1,2-dihexadec-9-enoyl-sn-glycerol 3-phosphate  (cytosol)
   Genes: SEEE3079_RS39725

64. Phosphatidylglycerol synthase (n-C16:1), EC 2.7.8.5
   CDP-1,2-dihexadec-9-enoylglycerol + Glycerol 3-phosphate -> CMP + H+ + Phosphatidylglycerophosphate (dihexadec-9-enoyl, n-C16:1)  (cytosol)
   Genes: SEEE3079_RS44895

65. phosphatidylglycerol phosphate phosphatase (n-C16:1), EC 3.1.3.27
   H2O + Phosphatidylglycerophosphate (dihexadec-9-enoyl, n-C16:1) -> Phosphatidylglycerol (dihexadec-9-enoyl, n-C16:1) + phosphate  (cytosol)
   Genes: SEEE3079_RS40795 or SEEE3079_RS36710

66. Phosphatidylserine syntase (n-C16:1), EC 2.7.8.8
   CDP-1,2-dihexadec-9-enoylglycerol + L-serine -> CMP + H+ + phosphatidylserine (dihexadec-9-enoyl, n-C16:1)  (cytosol)
   Genes: SEEE3079_RS42675

67. Phosphatidylserine decarboxylase (n-C16:1), EC 4.1.1.65
   H+ + phosphatidylserine (dihexadec-9-enoyl, n-C16:1) -> CO2 + phosphatidylethanolamine (dihexadec-9enoyl, n-C16:1)  (cytosol)
   Genes: SEEE3079_RS38370

68. Lysophospholipase L1 (2-acylglycerophosphotidate, n-C16:1), EC 3.1.1.5
   1-hexadec-9-enoyl-sn-glycerol 3-phosphate + H2O -> Glycerol 3-phosphate + H+ + Hexadecenoate (n-C16:1)  (cytosol)
   Genes: SEEE3079_RS24535

69. glycerol-3-phosphate acyltransferase (C18:0), EC 2.3.1.15
   Glycerol 3-phosphate + Octadecanoyl-ACP (n-C18:0ACP) -> 1-octadecanoyl-sn-glycerol 3-phosphate + acyl carrier protein  (cytosol)
   Genes: SEEE3079_RS38900 or (SEEE3079_RS32090 and SEEE3079_RS34045)

70. stearoyl-1-acylglycerol-3-phosphate O-acyltransferase, EC 2.3.1.51
   1-octadecanoyl-sn-glycerol 3-phosphate + Stearoyl-CoA (n-C18:0CoA) -> CoA + 1,2-dioctadecanoyl-sn-glycerol 3-phosphate  (cytosol)
   Genes: SEEE3079_RS31925

71. CDP-diacylglycerol synthetase (n-C18:0), EC 2.7.7.41
   CTP + H+ + 1,2-dioctadecanoyl-sn-glycerol 3-phosphate -> CDP-1,2-dioctadecanoylglycerol + Diphosphate  (cytosol)
   Genes: SEEE3079_RS27075

72. CDP-Diacylglycerol pyrophostatase (n-C18:0), EC 3.6.1.26
   CDP-1,2-dioctadecanoylglycerol + H2O -> CMP + 2 H+ + 1,2-dioctadecanoyl-sn-glycerol 3-phosphate  (cytosol)
   Genes: SEEE3079_RS39725

73. Phosphatidylglycerol synthase (n-C18:0), EC 2.7.8.5
   CDP-1,2-dioctadecanoylglycerol + Glycerol 3-phosphate -> CMP + H+ + Phosphatidylglycerophosphate (dioctadecanoyl, n-C18:0)  (cytosol)
   Genes: SEEE3079_RS44895

74. phosphatidylglycerol phosphate phosphatase (n-C18:0), EC 3.1.3.27
   H2O + Phosphatidylglycerophosphate (dioctadecanoyl, n-C18:0) -> Phosphatidylglycerol (dioctadecanoyl, n-C18:0) + phosphate  (cytosol)
   Genes: SEEE3079_RS40795 or SEEE3079_RS36710

75. Phosphatidylserine syntase (n-C18:0), EC 2.7.8.8
   CDP-1,2-dioctadecanoylglycerol + L-serine -> CMP + H+ + phosphatidylserine (dioctadecanoyl, n-C18:0)  (cytosol)
   Genes: SEEE3079_RS42675

76. Phosphatidylserine decarboxylase (n-C18:0), EC 4.1.1.65
   H+ + phosphatidylserine (dioctadecanoyl, n-C18:0) -> CO2 + phosphatidylethanolamine (dioctadecanoyl, n-C18:0)  (cytosol)
   Genes: SEEE3079_RS38370

77. 1-octadecanoyl-sn-glycerol 3-phosphate O-acyltransferase (n-C18:0), EC 2.3.1.51
   1-octadecanoyl-sn-glycerol 3-phosphate + Octadecanoyl-ACP (n-C18:0ACP) -> acyl carrier protein + 1,2-dioctadecanoyl-sn-glycerol 3-phosphate  (cytosol)
   Genes: SEEE3079_RS31925

78. Lysophospholipase L1 (2-acylglycerophosphotidate, n-C18:0), EC 3.1.1.5
   1-octadecanoyl-sn-glycerol 3-phosphate + H2O -> Glycerol 3-phosphate + H+ + octadecanoate (n-C18:0)  (cytosol)
   Genes: SEEE3079_RS24535

79. glycerol-3-phosphate acyltransferase (C18:1), EC 2.3.1.15
   Glycerol 3-phosphate + cis-octadec-11-enoyl-[acyl-carrier protein] (n-C18:1) -> 1-octadec-11-enoyl-sn-glycerol 3-phosphate + acyl carrier protein  (cytosol)
   Genes: SEEE3079_RS38900 or (SEEE3079_RS34045 and SEEE3079_RS32090)

80. 1-octadec-7-enoyl-sn-glycerol 3-phosphate O-acyltransferase (n-C18:1), EC 2.3.1.51
   1-octadec-11-enoyl-sn-glycerol 3-phosphate + cis-octadec-11-enoyl-[acyl-carrier protein] (n-C18:1) -> acyl carrier protein + 1,2-dioctadec-11-enoyl-sn-glycerol 3-phosphate  (cytosol)
   Genes: SEEE3079_RS31925

81. CDP-diacylglycerol synthetase (n-C18:1), EC 2.7.7.41
   CTP + H+ + 1,2-dioctadec-11-enoyl-sn-glycerol 3-phosphate -> CDP-1,2-dioctadec-11-enoylglycerol + Diphosphate  (cytosol)
   Genes: SEEE3079_RS27075

82. CDP-Diacylglycerol pyrophostatase (n-C18:1), EC 3.6.1.26
   CDP-1,2-dioctadec-11-enoylglycerol + H2O -> CMP + 2 H+ + 1,2-dioctadec-11-enoyl-sn-glycerol 3-phosphate  (cytosol)
   Genes: SEEE3079_RS39725

83. Phosphatidylglycerol synthase (n-C18:1), EC 2.7.8.5
   CDP-1,2-dioctadec-11-enoylglycerol + Glycerol 3-phosphate -> CMP + H+ + Phosphatidylglycerophosphate (dioctadec-11-enoyl, n-C18:1)  (cytosol)
   Genes: SEEE3079_RS44895

84. phosphatidylglycerol phosphate phosphatase (n-C18:1), EC 3.1.3.27
   H2O + Phosphatidylglycerophosphate (dioctadec-11-enoyl, n-C18:1) -> Phosphatidylglycerol (dioctadec-11-enoyl, n-C18:1) + phosphate  (cytosol)
   Genes: SEEE3079_RS40795 or SEEE3079_RS36710

85. Phosphatidylserine syntase (n-C18:1), EC 2.7.8.8
   CDP-1,2-dioctadec-11-enoylglycerol + L-serine -> CMP + H+ + phosphatidylserine (dioctadec-11-enoyl, n-C18:1)  (cytosol)
   Genes: SEEE3079_RS42675

86. Phosphatidylserine decarboxylase (n-C18:1), EC 4.1.1.65
   H+ + phosphatidylserine (dioctadec-11-enoyl, n-C18:1) -> CO2 + phosphatidylethanolamine (dioctadec-11-enoyl, n-C18:1)  (cytosol)
   Genes: SEEE3079_RS38370

87. Lysophospholipase L1 (2-acylglycerophosphotidate, n-C18:1), EC 3.1.1.5
   1-octadec-11-enoyl-sn-glycerol 3-phosphate + H2O -> Glycerol 3-phosphate + H+ + octadecenoate (n-C18:1)  (cytosol)
   Genes: SEEE3079_RS24535

88. anteisopentadecanoyl-glycerol-3-phosphate O-acyltransferase, EC 2.3.1.15
   fa4coa,Anteiso-C15:0 CoA Anteisopentadecanoyl-CoA + Glycerol 3-phosphate + H+ -> 1-anteisopentadecanoyl-sn-glycerol 3-phosphate (12-methyl-tetradecanoyl, anteiso-C15) + CoA  (cytosol)
   Genes: SEEE3079_RS38900 or (SEEE3079_RS34045 and SEEE3079_RS32090)

89. anteisopentadecanoyl-1-acylglycerol-3-phosphate O-acyltransferase, EC 2.3.1.51
   1-anteisopentadecanoyl-sn-glycerol 3-phosphate (12-methyl-tetradecanoyl, anteiso-C15) + fa4coa,Anteiso-C15:0 CoA Anteisopentadecanoyl-CoA -> CoA + H+ + 1,2-dianteisopentadecanoyl-sn-glycerol 3-phosphate (12-methyl-tetradecanoyl, anteiso-C15)  (cytosol)
   Genes: SEEE3079_RS31925

90. anteisopentadecanoyl-phosphatidate cytidylyltransferase, EC 2.7.7.41
   CTP + H+ + 1,2-dianteisopentadecanoyl-sn-glycerol 3-phosphate (12-methyl-tetradecanoyl, anteiso-C15) -> CDP-1,2-dianteisopentadecanoylglycerol (12-methyl-tetradecanoyl, anteiso-C15) + Diphosphate  (cytosol)
   Genes: SEEE3079_RS27075

91. anteisopentadecanoyl-CDPdiacylglycerolsn-glycerol-3-phosphate 3-phosphatidyltransferase, EC 2.7.8.5
   CDP-1,2-dianteisopentadecanoylglycerol (12-methyl-tetradecanoyl, anteiso-C15) + Glycerol 3-phosphate -> CMP + H+ + Phosphatidylglycerophosphate (12-methyl-tetradecanoyl, anteiso-C15)  (cytosol)
   Genes: SEEE3079_RS44895

92. anteisopentadecanoyl-Phosphatidylglycerophosphate phosphohydrolase, EC 3.1.3.27
   H2O + Phosphatidylglycerophosphate (12-methyl-tetradecanoyl, anteiso-C15) -> Phosphatidylglycerol (12-methyl-tetradecanoyl, anteiso-C15) + phosphate  (cytosol)
   Genes: SEEE3079_RS40795 or SEEE3079_RS36710

93. anteisopentadecanoyl-CDPdiacylglycerol-serine O-phosphatidyltransferase, EC 2.7.8.8
   CDP-1,2-dianteisopentadecanoylglycerol (12-methyl-tetradecanoyl, anteiso-C15) + L-serine -> CMP + H+ + Phosphatidylserine (12-methyl-tetradecanoyl, anteiso-C15)  (cytosol)
   Genes: SEEE3079_RS42675

94. anteisopentadecanoyl-phosphatidylserine decarboxylase, EC 4.1.1.65
   H+ + Phosphatidylserine (12-methyl-tetradecanoyl, anteiso-C15) -> CO2 + Phosphatidylethanolamine (12-methyl-tetradecanoyl, anteiso-C15)  (cytosol)
   Genes: SEEE3079_RS38370

95. anteisoheptadecanoyl-glycerol-3-phosphate O-acyltransferase, EC 2.3.1.15
   fa12coa,Anteiso-C17:0 CoA Anteisoheptadecanoyl-CoA + Glycerol 3-phosphate -> 1-anteisoheptadecanoyl-sn-glycerol 3-phosphate (14-methyl-hexadecanoyl, anteiso-C17) + CoA  (cytosol)
   Genes: SEEE3079_RS38900 or (SEEE3079_RS32090 and SEEE3079_RS34045)

96. anteisoheptadecanoyl-1-acylglycerol-3-phosphate O-acyltransferase, EC 2.3.1.51
   1-anteisoheptadecanoyl-sn-glycerol 3-phosphate (14-methyl-hexadecanoyl, anteiso-C17) + fa12coa,Anteiso-C17:0 CoA Anteisoheptadecanoyl-CoA -> CoA + 1,2-dianteisoheptadecanoyl-sn-glycerol 3-phosphate (14-methyl-hexadecanoyl, anteiso-C17)  (cytosol)
   Genes: SEEE3079_RS31925

97. anteisoheptadecanoyl-phosphatidate cytidylyltransferase, EC 2.7.7.41
   CTP + H+ + 1,2-dianteisoheptadecanoyl-sn-glycerol 3-phosphate (14-methyl-hexadecanoyl, anteiso-C17) -> CDP-1,2-dianteisoheptadecanoylglycerol (14-methyl-hexadecanoyl, anteiso-C17) + Diphosphate  (cytosol)
   Genes: SEEE3079_RS27075

Subsystem: Glycerophospholipid metabolism